# Protein export - Agarivorans sp. B2Z047
KEGG pathway agq03060
Organism: Agarivorans sp. B2Z047 (Prokaryotes > Bacteria > other Gammaproteobacteria > Agarivorans)
Projected from a reference pathway through KEGG orthologs, so not all of it need apply to this organism.
Class: Genetic Information Processing > Folding, sorting and degradation

Genes:
  secY (LQZ07_23155): preprotein translocase subunit SecY [K03076]
  secE (LQZ07_03815): preprotein translocase subunit SecE [K03073]
  secG (LQZ07_08025): preprotein translocase subunit SecG [K03075]
  secD (LQZ07_09535): protein translocase subunit SecD [K03072]
  secF (LQZ07_09540): protein translocase subunit SecF [K03074]
  yajC (LQZ07_09530): preprotein translocase subunit YajC [K03210]
  yidC (LQZ07_24490): membrane protein insertase YidC [K03217]
  secA (LQZ07_05135): preprotein translocase subunit SecA [K03070; EC 7.4.2.8]
  secB (LQZ07_03585): protein-export chaperone SecB [K03071]
  ffh (LQZ07_17400): signal recognition particle protein [K03106; EC 3.6.5.4]
  ffs (LQZ07_14945): signal recognition particle sRNA small type [K01983]
  ftsY (LQZ07_03430): signal recognition particle-docking protein FtsY [K03110]
  tatA (LQZ07_00405): Sec-independent protein translocase subunit TatA [K03116]
  tatB (LQZ07_00410): Sec-independent protein translocase protein TatB [K03117]
  tatC (LQZ07_00415): twin-arginine translocase subunit TatC [K03118]
  lepB (LQZ07_17635): signal peptidase I [K03100; EC 3.4.21.89]
  lspA (LQZ07_19830): signal peptidase II [K03101; EC 3.4.23.36]
